Propanoate metabolism in Lactobacillus sp. HMSC077C11
Subsystem of Lactobacillus sp. HMSC077C11 (Tjmoutinho/Lactobacillus), a genome-scale metabolic model of Lactobacillus sp. HMSC077C11. It holds 8 reactions and 11 genes.
The model file names no subsystems; reactions are grouped by the subsystem or pathway that their identifiers have in BiGG, VMH, KEGG or MetaCyc, so a group may be only a fragment of its pathway.

1. (S)-2-Methyl-3-oxopropanoyl-CoA:pyruvate carboxyltransferase (rxn00678_c), EC 2.1.3.1
   Pyruvate + D-methylmalonyl-CoA <=> Oxaloacetate + Propionyl-CoA  (cytosol)
   Genes: 1715170_._3_._peg_._1430

2. Malonyl-CoA:pyruvate carboxytransferase (rxn00258_c), EC 2.1.3.1
   Pyruvate + Malonyl-CoA <=> Acetyl-CoA + Oxaloacetate  (cytosol)
   Genes: 1715170_._3_._peg_._1430

3. propanoyl-CoA:formate C-propanoyltransferase (rxn04794_c), EC 2.3.1.-, 2.3.1.54
   CoA + 2-Oxobutyrate <=> Formate + Propionyl-CoA  (cytosol)
   Genes: 1715170_._3_._peg_._1469

4. propanoyl-CoA:phosphate propanoyltransferase (rxn00670_c), EC 2.3.1.-, 2.3.1.222, 2.3.1.8
   Phosphate + Propionyl-CoA <=> CoA + Propionyl phosphate  (cytosol)
   Genes: 1715170_._3_._peg_._2159

5. ATP:propanoate phosphotransferase (rxn00985_c), EC 2.7.2.1, 2.7.2.15
   ATP + Propionate <=> ADP + Propionyl phosphate  (cytosol)
   Genes: 1715170_._3_._peg_._1803 or 1715170_._3_._peg_._691

6. 3-oxopropanoate:NADP+ oxidoreductase (CoA-malonylating) (rxn00532_c), EC 1.2.1.-, 1.2.1.18, 1.2.1.75
   NADP + CoA + 3-Oxopropanoate <=> NADPH + H+ + Malonyl-CoA  (cytosol)
   Genes: 1715170_._3_._peg_._764

7. (S)-Methylmalonyl-CoA hydrolase (rxn01995_c), EC 3.1.2.17
   H2O + D-methylmalonyl-CoA <=> CoA + H+ + Methylmalonate  (cytosol)
   Genes: 1715170_._3_._peg_._2005

8. 2-Hydroxybutyrate:NAD+ oxidoreductase (rxn00741_c), EC 1.1.1.27
   NAD + 2-Hydroxybutyrate <=> NADH + H+ + 2-Oxobutyrate  (cytosol)
   Genes: 1715170_._3_._peg_._1564 or 1715170_._3_._peg_._234 or 1715170_._3_._peg_._370 or 1715170_._3_._peg_._440